AGORA2 Escherichia coli DEC11A: Bile acid metabolism
Organism: Escherichia coli DEC11A
6 reactions and 2 genes.

- Cholate + NAD+ <=> 3alpha,12alpha-Dihydroxy-7-oxo-5beta-cholanate + H+ + NADH in the cytosol. 7-alpha-hydroxysteroid dehydrogenase, no gene assigned.
- Cholate [periplasm] + NAD+ [cytosol] <=> 3alpha,12alpha-Dihydroxy-7-oxo-5beta-cholanate [periplasm] + H+ [cytosol] + NADH [cytosol]. 7-alpha hydroxysteroid dehydrogenase, NAD+ dependent, cholate specific, periplasmatic, no gene assigned.
- chenodeoxycholate [periplasm] + NAD+ [cytosol] <=> 7-Dehydrochenodeoxycholate [periplasm] + H+ [cytosol] + NADH [cytosol]. 7-alpha hydroxysteroid dehydrogenase, NAD+ dependent, chenodeoxycholate specific, periplasmatic, no gene assigned.
- Glycodeoxycholic Acid + H2O => deoxycholic acid + Glycine + H+ in the periplasm. Glycodeoxycholate hydrolysis by bile salt hydrolase (EC 3.5.1.24), periplasmatic, no gene assigned.
- 3alpha,7alpha,12alpha,24-Tetrahydroxy-5beta-cholestanoyl-CoA + NAD+ <=> 3alpha,7alpha,12alpha-trihydroxy-24-oxo-5beta-cholestan-26-oyl-CoA(4-) + H+ + NADH in the cytosol. rxn03289, encoded by BE91_RS03540 or BE91_RS11760.
- H2O + Taurodeoxycholic acid => deoxycholic acid + Taurine in the periplasm. Taurodeoxycholate hydrolysis by bile salt hydrolase (EC 3.5.1.24), periplasmatic, no gene assigned.